Pathway: Metabolic pathways - Paenibacillus sp. S25 (part 2 of 2)
KEGG pathway pasb01100
Organism: Paenibacillus sp. S25 (Prokaryotes > Bacteria > Bacilli > Paenibacillus)
Derived from the reference map by orthology, which does not show that the pathway is active here.
Only part of this genome's gene assignments is listed here.

Further reactions:
- L-Tyrosine <=> 3-(4-Hydroxyphenyl)pyruvate. L-Tyrosine + 2-Oxoglutarate <=> 3-(4-Hydroxyphenyl)pyruvate + L-Glutamate (R00734, EC 2.6.1.9). Catalysed by histidinol-phosphate aminotransferase: hisC_4.
- Ascorbate <=> L-Ascorbate 6-phosphate. Protein N(pi)-phospho-L-histidine + Ascorbate <=> Protein histidine + L-Ascorbate 6-phosphate (R07671, EC 2.7.1.194). Catalysed by ascorbate PTS system EIIC component: ulaA (KAI37_03837).
- L-Ribulose 5-phosphate <=> D-Xylulose 5-phosphate (R05850, EC 5.1.3.4). Catalysed by L-ribulose-5-phosphate 4-epimerase: araD (KAI37_05210).
- L-Serine <=> Pyruvate. L-Serine <=> Pyruvate + Ammonia (R00220, EC 4.3.1.19). Catalysed by threonine dehydratase: ilvA.
- Xanthosine 5'-phosphate <=> GMP. ATP + Xanthosine 5'-phosphate + Ammonia <=> AMP + Diphosphate + GMP (R01230, EC 6.3.5.2). Catalysed by GMP synthase (glutamine-hydrolysing): guaA (KAI37_00764).
- Xanthosine 5'-phosphate <=> GMP. ATP + Xanthosine 5'-phosphate + L-Glutamine + H2O <=> AMP + Diphosphate + GMP + L-Glutamate (R01231, EC 6.3.5.2). Catalysed by GMP synthase (glutamine-hydrolysing): guaA.
- D-Ribulose 5-phosphate + Formaldehyde <=> D-arabino-Hex-3-ulose 6-phosphate (R05338, EC 4.1.2.43). Catalysed by 3-hexulose-6-phosphate synthase: hxlA (KAI37_05032).
- (R)-2-Methylmalate <=> 2-Methylmaleate. (R)-2-Methylmalate <=> 2-Methylmaleate + H2O (R03896, EC 4.2.1.35). Catalysed by 3-isopropylmalate/(R)-2-methylmalate dehydratase small subunit: leuD1 (KAI37_03028).
- 2-Methylmaleate <=> D-erythro-3-Methylmalate. 2-Methylmaleate + H2O <=> D-erythro-3-Methylmalate (R03898, EC 4.2.1.35). Catalysed by 3-isopropylmalate/(R)-2-methylmalate dehydratase small subunit: leuD1.
- D-erythro-3-Methylmalate <=> 2-Oxobutanoate. 2-Oxobutanoate + CO2 + NADH + H+ <=> D-erythro-3-Methylmalate + NAD+ (R00994, EC 1.1.1.85). Catalysed by 3-isopropylmalate dehydrogenase: leuB (KAI37_01439).
- [Protein]-S8-aminomethyldihydrolipoyllysine + Tetrahydrofolate <=> Dihydrolipoylprotein + 5,10-Methylenetetrahydrofolate + Ammonia (R04125, EC 2.1.2.10). Catalysed by glycine cleavage system T protein (aminomethyltransferase): gcvT.
- Phenylpyruvate <=> L-Phenylalanine. L-Phenylalanine + 2-Oxoglutarate <=> Phenylpyruvate + L-Glutamate (R00694, EC 2.6.1.9). Catalysed by histidinol-phosphate aminotransferase: hisC_4.
- alpha-D-Glucose 6-phosphate <=> D-Glucose 1-phosphate. D-Glucose 1-phosphate <=> alpha-D-Glucose 6-phosphate (R00959, EC 5.4.2.2). Catalysed by phosphoglucomutase: pgcA (KAI37_04794).
- alpha-Isopropylmalate <=> 2-Isopropylmaleate + H2O (R03968, EC 4.2.1.33). Catalysed by 3-isopropylmalate/(R)-2-methylmalate dehydratase small subunit: leuD1.
- (2R,3S)-3-Isopropylmalate <=> 2-Isopropylmaleate + H2O (R04001, EC 4.2.1.33). Catalysed by 3-isopropylmalate/(R)-2-methylmalate dehydratase small subunit: leuD1.
- (2R,3S)-3-Isopropylmalate <=> (2S)-2-Isopropyl-3-oxosuccinate. (2R,3S)-3-Isopropylmalate + NAD+ <=> (2S)-2-Isopropyl-3-oxosuccinate + NADH + H+ (R04426, EC 1.1.1.85). Catalysed by 3-isopropylmalate dehydrogenase: leuB.
- Pectin <=> Pectate. Pectin + n H2O <=> n Methanol + Pectate (R02362, EC 3.1.1.11). Catalysed by pectinesterase: pemA (KAI37_03430).
- D-Glucose 1-phosphate <=> D-Glucose 6-phosphate (R08639, EC 5.4.2.2). Catalysed by phosphoglucomutase: pgcA.
- D-Ribose 5-phosphate + D-Glyceraldehyde 3-phosphate + L-Glutamine <=> Pyridoxal phosphate. D-Ribose 5-phosphate + D-Glyceraldehyde 3-phosphate + L-Glutamine <=> Pyridoxal phosphate + L-Glutamate + 3 H2O + Orthophosphate (R10089, EC 4.3.3.6). Catalysed by pyridoxal 5'-phosphate synthase pdxS subunit: pdxS (KAI37_00090).
- Malonyl-[acyl-carrier protein] + Hexadecanoyl-[acp] <=> 3-Oxostearoyl-[acp]. Hexadecanoyl-[acp] + Malonyl-[acyl-carrier protein] <=> 3-Oxostearoyl-[acp] + Acyl-carrier protein + CO2 (R07762, EC 2.3.1.179). Catalysed by 3-oxoacyl-[acyl-carrier-protein] synthase II: fabF_3.
- Propanoyl-CoA <=> Propanoyl phosphate. Propanoyl-CoA + Orthophosphate <=> Propanoyl phosphate + CoA (R00921, EC 2.3.1.8). Catalysed by putative phosphotransacetylase: pduL.
- L-Glutamate <=> L-Glutamine. L-Glutamine + H2O <=> L-Glutamate + Ammonia (R00256, EC 6.3.5.5). Catalysed by carbamoyl-phosphate synthase large subunit: carB.
- Acetate <=> Acetyl adenylate. ATP + Acetate <=> Diphosphate + Acetyl adenylate (R00316, EC 6.2.1.1). Catalysed by acetyl-CoA synthetase: acsA_1, acsA_2.
- Acetyl adenylate <=> Acetyl-CoA. Acetyl adenylate + CoA <=> AMP + Acetyl-CoA (R00236, EC 6.2.1.1). Catalysed by acetyl-CoA synthetase: acsA_1, acsA_2.
- (S)-Lactate <=> Lactoyl-CoA. Lactoyl-CoA + Propanoate <=> (S)-Lactate + Propanoyl-CoA (R01449, EC 2.8.3.1). Catalysed by propionate CoA-transferase: carA_1 (KAI37_02657).
- Pyruvate <=> Acetyl-CoA. Pyruvate + CoA + NAD+ <=> Acetyl-CoA + CO2 + NADH + H+ (R00209, EC 1.2.1.104). Catalysed by pyruvate dehydrogenase E1 component subunit beta: pdhB (KAI37_02725).
- Pyruvate <=> L-Cysteine. L-Cysteine + H2O <=> Hydrogen sulfide + Pyruvate + Ammonia (R00782, EC 4.4.1.13). Catalysed by cysteine-S-conjugate beta-lyase: metC.
- L-Cystine <=> Thiocysteine. L-Cystine + H2O <=> Pyruvate + Ammonia + Thiocysteine (R02408, EC 4.4.1.13). Catalysed by cysteine-S-conjugate beta-lyase: metC.
- D-Alanine <=> D-Alanyl-D-alanine. ATP + 2 D-Alanine <=> ADP + Orthophosphate + D-Alanyl-D-alanine (R01150, EC 6.3.2.4). Catalysed by D-alanine-D-alanine ligase: ddl_1 (KAI37_00736), ddl_2 (KAI37_02064).
- Phosphoenolpyruvate <=> Pyruvate. Nucleoside triphosphate + Pyruvate <=> NDP + Phosphoenolpyruvate (R02320, EC 2.7.1.40). Catalysed by pyruvate kinase: pyk_1, pyk_2.
- 2-Hydroxy-6-oxoocta-2,4,7-trienoate <=> 3-Vinylcatechol. 3-Vinylcatechol + Oxygen <=> 2-Hydroxy-6-oxoocta-2,4,7-trienoate (R05404, EC 1.13.11.2). Catalysed by catechol 2,3-dioxygenase: catE.
- Itaconate <=> Itaconyl-CoA. ATP + Itaconate + CoA <=> ADP + Orthophosphate + Itaconyl-CoA (R02404, EC 6.2.1.5). Catalysed by succinyl-CoA synthetase alpha subunit: sucD; succinyl-CoA synthetase beta subunit: sucC.
- GTP <=> Guanosine 3'-diphosphate 5'-triphosphate. ATP + GTP <=> AMP + Guanosine 3'-diphosphate 5'-triphosphate (R00429, EC 2.7.6.5). Catalysed by GTP diphosphokinase / guanosine-3',5'-bis(diphosphate) 3'-diphosphatase: relA (KAI37_03974).
- Guanosine 3',5'-bis(diphosphate) <=> GDP. Guanosine 3',5'-bis(diphosphate) + H2O <=> GDP + Diphosphate (R00336, EC 3.1.7.2). Catalysed by GTP diphosphokinase / guanosine-3',5'-bis(diphosphate) 3'-diphosphatase: relA.
- GDP <=> GTP. GTP + Pyruvate <=> GDP + Phosphoenolpyruvate (R00430, EC 2.7.1.40). Catalysed by pyruvate kinase: pyk_1, pyk_2.
- Guanine <=> GMP. GMP + Diphosphate <=> Guanine + 5-Phospho-alpha-D-ribose 1-diphosphate (R01229, EC 2.4.2.8). Catalysed by hypoxanthine phosphoribosyltransferase: hpt (KAI37_00057).
- Xanthine <=> Xanthosine 5'-phosphate. Xanthosine 5'-phosphate + Diphosphate <=> Xanthine + 5-Phospho-alpha-D-ribose 1-diphosphate (R02142, EC 2.4.2.8). Catalysed by hypoxanthine phosphoribosyltransferase: hpt.
- Tetrahydrofolate <=> 10-Formyltetrahydrofolate. 10-Formyltetrahydrofolate + H2O <=> Formate + Tetrahydrofolate (R00944, EC 3.5.1.10). Catalysed by formyltetrahydrofolate deformylase: purU (KAI37_01323).
- dATP <=> dADP. dATP + Pyruvate <=> dADP + Phosphoenolpyruvate (R01138, EC 2.7.1.40). Catalysed by pyruvate kinase: pyk_1, pyk_2.
- dAMP <=> Deoxyadenosine. ATP + Deoxyadenosine <=> ADP + dAMP (R02089, EC 2.7.1.76). Catalysed by deoxyadenosine/deoxycytidine kinase: dck (KAI37_00880).
- IMP <=> Hypoxanthine. IMP + Diphosphate <=> Hypoxanthine + 5-Phospho-alpha-D-ribose 1-diphosphate (R01132, EC 2.4.2.8). Catalysed by hypoxanthine phosphoribosyltransferase: hpt.
- 3-Methyl-2-oxobutanoic acid <=> [Dihydrolipoyllysine-residue (2-methylpropanoyl)transferase] S-(2-methylpropanoyl)dihydrolipoyllysine. 3-Methyl-2-oxobutanoic acid + Enzyme N6-(lipoyl)lysine <=> [Dihydrolipoyllysine-residue (2-methylpropanoyl)transferase] S-(2-methylpropanoyl)dihydrolipoyllysine + CO2 (R01701, EC 1.2.4.4). Catalysed by 2-oxoisovalerate dehydrogenase E1 component subunit alpha: bfmBAA.
- 2-Oxobutanoate <=> 2-(alpha-Hydroxypropyl)thiamine diphosphate. 2-Oxobutanoate + Thiamin diphosphate <=> 2-(alpha-Hydroxypropyl)thiamine diphosphate + CO2 (R10996, EC 1.2.4.4). Catalysed by 2-oxoisovalerate dehydrogenase E1 component subunit alpha: bfmBAA.
- 2-(alpha-Hydroxypropyl)thiamine diphosphate <=> Enzyme N6-(S-propyldihydrolipoyl)lysine. 2-(alpha-Hydroxypropyl)thiamine diphosphate + Enzyme N6-(lipoyl)lysine <=> Enzyme N6-(S-propyldihydrolipoyl)lysine + Thiamin diphosphate (R10997, EC 1.2.4.4). Catalysed by 2-oxoisovalerate dehydrogenase E1 component subunit alpha: bfmBAA.
- (S)-3-Methyl-2-oxopentanoic acid <=> [Dihydrolipoyllysine-residue (2-methylpropanoyl)transferase] S-(2-methylbutanoyl)dihydrolipoyllysine. (S)-3-Methyl-2-oxopentanoic acid + Enzyme N6-(lipoyl)lysine <=> [Dihydrolipoyllysine-residue (2-methylpropanoyl)transferase] S-(2-methylbutanoyl)dihydrolipoyllysine + CO2 (R04225, EC 1.2.4.4). Catalysed by 2-oxoisovalerate dehydrogenase E1 component subunit alpha: bfmBAA.
- alpha-D-Glucose <=> beta-D-Glucose (R01602, EC 5.1.3.3). Catalysed by aldose 1-epimerase: galM_1.
- alpha-D-Glucose 6-phosphate <=> alpha-D-Glucose. Protein N(pi)-phospho-L-histidine + D-Glucose <=> Protein histidine + alpha-D-Glucose 6-phosphate (R02738, EC 2.7.1.199). Catalysed by glucose PTS system EIICBA or EIICB component: gamP_1 (KAI37_03328), ptsG_2 (KAI37_03925).
- CTP <=> CMP. CTP + H2O <=> CMP + Diphosphate (R00515, EC 3.6.1.-). Catalysed by nucleoside triphosphate pyrophosphatase: maf (KAI37_04027).
- Cytidine <=> Cytosine. Cytidine + Orthophosphate <=> Cytosine + alpha-D-Ribose 1-phosphate (R02296, EC 2.4.2.2). Catalysed by pyrimidine-nucleoside phosphorylase: pdp.
- CMP <=> Cytidine. ATP + Cytidine <=> ADP + CMP (R00513, EC 2.7.1.48). Catalysed by uridine kinase: udk (KAI37_00259).
- CMP <=> Cytidine. UTP + Cytidine <=> UDP + CMP (R00516). Catalysed by uridine kinase: udk.
- CMP <=> Cytidine. GTP + Cytidine <=> GDP + CMP (R00517, EC 2.7.1.48). Catalysed by uridine kinase: udk.
- CMP <=> Cytidine. dATP + Cytidine <=> dADP + CMP (R01548). Catalysed by uridine kinase: udk.
- CMP <=> Cytidine. dGTP + Cytidine <=> dGDP + CMP (R02091). Catalysed by uridine kinase: udk.
- CMP <=> Cytidine. dCTP + Cytidine <=> dCDP + CMP (R02371). Catalysed by uridine kinase: udk.
- CMP <=> Cytidine. dUTP + Cytidine <=> dUDP + CMP (R02372). Catalysed by uridine kinase: udk.
- dUDP <=> dUMP. ATP + dUMP <=> ADP + dUDP (R02098, EC 2.7.4.9). Catalysed by dTMP kinase: tmk.
- alpha-D-Ribose 1-phosphate <=> D-Ribose 5-phosphate (R01057, EC 5.4.2.2). Catalysed by phosphoglucomutase: pgcA.
- UMP <=> UTP. UTP + H2O <=> UMP + Diphosphate (R00662, EC 3.6.1.-). Catalysed by nucleoside triphosphate pyrophosphatase: maf.
- UMP <=> Uridine. UTP + Uridine <=> UDP + UMP (R00967). Catalysed by uridine kinase: udk.
- UMP <=> Uridine. GTP + Uridine <=> GDP + UMP (R00968, EC 2.7.1.48). Catalysed by uridine kinase: udk.
- UMP <=> Uridine. ITP + Uridine <=> IDP + UMP (R00970). Catalysed by uridine kinase: udk.
- UMP <=> Uridine. dGTP + Uridine <=> dGDP + UMP (R01880). Catalysed by uridine kinase: udk.
- UMP <=> Uridine. dTTP + Uridine <=> dTDP + UMP (R02097). Catalysed by uridine kinase: udk.
- UMP <=> Uridine. dCTP + Uridine <=> dCDP + UMP (R02327). Catalysed by uridine kinase: udk.
- UMP <=> Uridine. dUTP + Uridine <=> dUDP + UMP (R02332). Catalysed by uridine kinase: udk.
- L-Homocysteine <=> L-Methionine. S-Methyl-L-methionine + L-Homocysteine <=> 2 L-Methionine (R11063, EC 2.1.1.10). Catalysed by homocysteine S-methyltransferase: mmuM (KAI37_05128).
- Cellobiose <=> D-Glucose 1-phosphate. Cellobiose + Orthophosphate <=> D-Glucose 1-phosphate + D-Glucose (R00952, EC 2.4.1.20). Catalysed by cellobiose phosphorylase: cbpA (KAI37_02419).
- L-Arabinose <=> L-Ribulose (R01761, EC 5.3.1.4). Catalysed by L-arabinose isomerase: araA (KAI37_05209).
- 3-Hydroxyanthranilate <=> Cinnavalininate. 2 3-Hydroxyanthranilate + 4 Oxygen <=> Cinnavalininate + 2 Superoxide + 2 Hydrogen peroxide + 2 H+ (R02670, EC 1.11.1.6). Catalysed by catalase: katA (KAI37_02616).
- dGDP <=> dGTP. dGTP + Pyruvate <=> dGDP + Phosphoenolpyruvate (R01858, EC 2.7.1.40). Catalysed by pyruvate kinase: pyk_1, pyk_2.
- Links Enzyme N6-(lipoyl)lysine + 4-Methyl-2-oxopentanoate and [Dihydrolipoyllysine-residue (2-methylpropanoyl)transferase] S-(3-methylbutanoyl)dihydrolipoyllysine. 4-Methyl-2-oxopentanoate + Enzyme N6-(lipoyl)lysine <=> [Dihydrolipoyllysine-residue (2-methylpropanoyl)transferase] S-(3-methylbutanoyl)dihydrolipoyllysine + CO2 (R01702, EC 1.2.4.4). Catalysed by 2-oxoisovalerate dehydrogenase E1 component subunit alpha: bfmBAA.
- 2,3-Dihydroxytoluene <=> 2-Hydroxy-6-keto-2,4-heptadienoate. 2,3-Dihydroxytoluene + Oxygen <=> 2-Hydroxy-6-keto-2,4-heptadienoate (R04089, EC 1.13.11.2). Catalysed by catechol 2,3-dioxygenase: catE.
- Thymine <=> Thymidine. Thymidine + Orthophosphate <=> Thymine + 2-Deoxy-D-ribose 1-phosphate (R01570, EC 2.4.2.2). Catalysed by pyrimidine-nucleoside phosphorylase: pdp.
- dTTP <=> dTMP. dTTP + H2O <=> dTMP + Diphosphate (R11323, EC 3.6.1.-). Catalysed by nucleoside triphosphate pyrophosphatase: maf.
- (2S)-3-Sulfolactaldehyde <=> (S)-3-Sulfolactate. (2S)-3-Sulfolactaldehyde + NAD+ + H2O <=> (S)-3-Sulfolactate + NADH + H+ (R11677, EC 1.2.1.97). Catalysed by 3-sulfolactaldehyde dehydrogenase: gabD.
- Propanoate <=> Propanoyl-CoA. ATP + Propanoate + CoA <=> AMP + Diphosphate + Propanoyl-CoA (R00925, EC 6.2.1.1). Catalysed by acetyl-CoA synthetase: acsA_1, acsA_2.
- Propanoate <=> Propanoyl-CoA. Acetyl-CoA + Propanoate <=> Acetate + Propanoyl-CoA (R00928, EC 2.8.3.1). Catalysed by propionate CoA-transferase: carA_1.
- 3,4-Dihydroxymandelaldehyde <=> 3,4-Dihydroxyphenylethyleneglycol. 3,4-Dihydroxyphenylethyleneglycol + NAD+ <=> 3,4-Dihydroxymandelaldehyde + NADH + H+ (R04880, EC 1.1.1.1). Catalysed by acetaldehyde dehydrogenase / alcohol dehydrogenase: adhE.
- D-Galactose <=> D-Tagatose (R13545, EC 5.3.1.4). Catalysed by L-arabinose isomerase: araA.
- Raffinose <=> Sucrose. Raffinose + H2O <=> D-Galactose + Sucrose (R01103, EC 3.2.1.22). Catalysed by alpha-galactosidase: agaA_1 (KAI37_00565), agaA_3 (KAI37_02449).
- Melibiose <=> D-Glucose. Melibiose + H2O <=> D-Galactose + D-Glucose (R01101, EC 3.2.1.22). Catalysed by alpha-galactosidase: agaA_1, agaA_3.
- D-Gal alpha 1->6D-Gal alpha 1->6D-Glucose <=> D-Galactose. D-Gal alpha 1->6D-Gal alpha 1->6D-Glucose + H2O <=> D-Galactose + Melibiose (R05549, EC 3.2.1.22). Catalysed by alpha-galactosidase: agaA_1, agaA_3.
- Raffinose <=> Stachyose. Stachyose + H2O <=> Raffinose + D-Galactose (R03634, EC 3.2.1.22). Catalysed by alpha-galactosidase: agaA_1, agaA_3.
- Lactosylceramide <=> Globotriaosylceramide. H2O + Globotriaosylceramide <=> D-Galactose + Lactosylceramide (R05961, EC 3.2.1.22). Catalysed by alpha-galactosidase: agaA_1, agaA_3.
- Pectate <=> 4-(4-Deoxy-alpha-D-gluc-4-enuronosyl)-D-galacturonate. Pectate <=> 4-(4-Deoxy-alpha-D-gluc-4-enuronosyl)-D-galacturonate + Pectate (R02361, EC 4.2.2.2). Catalysed by pectate lyase: pel (KAI37_03848); pectate lyase C: pelA (KAI37_00891).
- Phosphatidylglycerophosphate <=> Phosphatidylglycerol. Phosphatidylglycerophosphate + H2O <=> Phosphatidylglycerol + Orthophosphate (R02029, EC 3.1.3.27). Catalysed by phosphatidylglycerophosphatase: KAI37_03583.
- Ethanol <=> Acetaldehyde. Ethanol + NAD+ <=> Acetaldehyde + NADH + H+ (R00754, EC 1.1.1.1). Catalysed by acetaldehyde dehydrogenase / alcohol dehydrogenase: adhE.
- Butanal <=> Butanoyl-CoA. Butanal + CoA + NAD+ <=> Butanoyl-CoA + NADH + H+ (R01172, EC 1.2.1.10). Catalysed by acetaldehyde dehydrogenase / alcohol dehydrogenase: adhE.
- Deoxycytidine <=> dCMP. ATP + Deoxycytidine <=> ADP + dCMP (R01666, EC 2.7.1.74). Catalysed by deoxyadenosine/deoxycytidine kinase: dck.
- Deoxyuridine <=> Uracil. Deoxyuridine + Orthophosphate <=> Uracil + 2-Deoxy-D-ribose 1-phosphate (R02484, EC 2.4.2.2). Catalysed by pyrimidine-nucleoside phosphorylase: pdp.
- 2',3'-Cyclic AMP <=> 3'-AMP. 2',3'-Cyclic AMP + H2O <=> 3'-AMP (R03537, EC 3.1.4.16). Catalysed by 2',3'-cyclic-nucleotide 2'-phosphodiesterase: ymdB_2 (KAI37_02014).
- 2',3'-Cyclic UMP <=> 3'-UMP. 2',3'-Cyclic UMP + H2O <=> 3'-UMP (R03538, EC 3.1.4.16). Catalysed by 2',3'-cyclic-nucleotide 2'-phosphodiesterase: ymdB_2.
- Carbamate <=> Carbamoyl phosphate. ATP + Carbamate <=> ADP + Carbamoyl phosphate (R01395, EC 6.3.5.5). Catalysed by carbamoyl-phosphate synthase large subunit: carB.
- Glutaminyl-tRNA <=> L-Glutamine. ATP + L-Glutamine + tRNA(Gln) <=> AMP + Diphosphate + Glutaminyl-tRNA (R03652, EC 6.1.1.18). Catalysed by glutaminyl-tRNA synthetase: glnS (KAI37_04849).
- Glutaminyl-tRNA <=> L-Glutamyl-tRNA(Gln). Glutaminyl-tRNA + L-Glutamate + Orthophosphate + ADP <=> L-Glutamyl-tRNA(Gln) + L-Glutamine + ATP + H2O (R03905, EC 6.3.5.7). Catalysed by aspartyl-tRNA(Asn)/glutamyl-tRNA(Gln) amidotransferase subunit B: gatB (KAI37_04369).
- L-Glutamyl-tRNA(Gln) <=> L-Glutamate. ATP + L-Glutamate + tRNA(Gln) <=> AMP + Diphosphate + L-Glutamyl-tRNA(Gln) (R03651, EC 6.1.1.24). Catalysed by nondiscriminating glutamyl-tRNA synthetase: gltX.
- 2',3'-Cyclic CMP <=> 3'-CMP. 2',3'-Cyclic CMP + H2O <=> 3'-CMP (R03929, EC 3.1.4.16). Catalysed by 2',3'-cyclic-nucleotide 2'-phosphodiesterase: ymdB_2.
- alpha-D-Galactosyl-(1->4)-beta-D-galactosyl-(1->4)-beta-D-glucosyl-(1<->1)-ceramide <=> Lactosylceramide. alpha-D-Galactosyl-(1->4)-beta-D-galactosyl-(1->4)-beta-D-glucosyl-(1<->1)-ceramide + H2O <=> D-Galactose + Lactosylceramide (R03618, EC 3.2.1.22). Catalysed by alpha-galactosidase: agaA_1, agaA_3.
- L-Selenocystathionine <=> Selenohomocysteine. L-Selenocystathionine + H2O <=> Selenohomocysteine + Ammonia + Pyruvate (R04941, EC 4.4.1.13). Catalysed by cysteine-S-conjugate beta-lyase: metC.
- 2',3'-Cyclic GMP <=> Guanosine 3'-phosphate. 2',3'-Cyclic GMP + H2O <=> Guanosine 3'-phosphate (R05135, EC 3.1.4.16). Catalysed by 2',3'-cyclic-nucleotide 2'-phosphodiesterase: ymdB_2.
- trans-3-Chloroallyl aldehyde <=> trans-3-Chloro-2-propene-1-ol. trans-3-Chloro-2-propene-1-ol + NAD+ <=> trans-3-Chloroallyl aldehyde + NADH + H+ (R05233, EC 1.1.1.1). Catalysed by acetaldehyde dehydrogenase / alcohol dehydrogenase: adhE.
- cis-3-Chloroallyl aldehyde <=> cis-3-Chloro-2-propene-1-ol. cis-3-Chloro-2-propene-1-ol + NAD+ <=> cis-3-Chloroallyl aldehyde + NADH + H+ (R05234, EC 1.1.1.1). Catalysed by acetaldehyde dehydrogenase / alcohol dehydrogenase: adhE.
- 4-Chlorocatechol <=> 5-Chloro-2-hydroxymuconic semialdehyde. 4-Chlorocatechol + Oxygen <=> 5-Chloro-2-hydroxymuconic semialdehyde (R05406, EC 1.13.11.2). Catalysed by catechol 2,3-dioxygenase: catE.
- Acyl-[acyl-carrier protein] + Malonyl-[acyl-carrier protein] <=> 3-Oxoacyl-[acyl-carrier protein] + CO2 + Acyl-carrier protein (R02768, EC 2.3.1.179). Catalysed by 3-oxoacyl-[acyl-carrier-protein] synthase II: fabF_3.

Other genes on the map:
- atpA (KAI37_04808): F-type H+/Na+-transporting ATPase subunit alpha [K02111; EC 7.1.2.2, 7.2.2.1]
- atpD (KAI37_04806): F-type H+/Na+-transporting ATPase subunit beta [K02112; EC 7.1.2.2, 7.2.2.1]
- atpC (KAI37_04805): F-type H+-transporting ATPase subunit epsilon [K02114]

Modules complete in this genome:
- De novo purine biosynthesis, PRPP + glutamine => IMP (M00048)
- Formaldehyde assimilation, ribulose monophosphate pathway (M00345)
- Isoleucine biosynthesis, threonine => 2-oxobutanoate => isoleucine (M00570)
- F-type ATPase, prokaryotes and chloroplasts (M00157)
- UDP-GlcNAc biosynthesis, prokaryotes, Fru-6P => UDP-GlcNAc (M00909)
- UDP-MurNAc biosynthesis, Fru-6P => UDP-MurNAc (M00995)
- PreQ1 biosynthesis, GTP => 7-Aminomethyl-7-deazaguanine (M00988)
